blankName (saracardoso/Metabolic_Models): Bile acid recycling
Organism: Homo sapiens
33 reactions and 16 genes.

1. MAR01847, EC 3.1.6.2
   H2O + sulfoglycolithocholate → glycolithocholate + H+ + sulfate  (cytosol)
   Genes: STS
   Evidence: PMID 1606923, 10049998 Closed in the default model.

2. MAR01848, EC 6.2.1.7
   AMP + choloyl-CoA + PPi ⇌ ATP + cholate + CoA  (endoplasmic reticulum)
   Genes: SLC27A5 or SLC27A2
   Evidence: PMID 10749848, 10884298, 438652

3. MAR01875
   cholate [extracellular] + GSH [cytosol] + HCO3- [cytosol] → cholate [cytosol] + GSH [extracellular] + HCO3- [extracellular]
   Genes: SLC7A9 or SLCO1A2 or SLCO1B3
   Evidence: PMID 11076394, 11076396, 14579113 Closed in the default model.

4. MAR01881
   cholate [extracellular] + HCO3- [cytosol] + S-glutathionyl-2-4-dinitrobenzene [cytosol] ⇌ cholate [cytosol] + HCO3- [extracellular] + S-glutathionyl-2-4-dinitrobenzene [extracellular]
   Genes: SLC7A9 or SLCO1A2 or SLCO1B3
   Evidence: PMID 11076394, 11076396, 14579113

5. MAR01885
   glycocholate [extracellular] + HCO3- [cytosol] + S-glutathionyl-ethacrynic acid [cytosol] ⇌ glycocholate [cytosol] + HCO3- [extracellular] + S-glutathionyl-ethacrynic acid [extracellular]
   Genes: SLC7A9 or SLCO1A2 or SLCO1B3
   Evidence: PMID 11076394, 11076396, 14579113

6. MAR01868
   ATP [cytosol] + glycocholate [cytosol] + H2O [cytosol] → ADP [cytosol] + glycocholate [extracellular] + H+ [cytosol] + Pi [cytosol]
   Genes: ABCB11 or ABCC3 or ABCC4 or SLC51A or SLC51B or ABCC11
   Evidence: PMID 12663868, 17404808, 11076396 Closed in the default model.

7. MAR01862
   glycocholate [extracellular] + Na+ [extracellular] → glycocholate [cytosol] + Na+ [cytosol]
   Genes: SLC10A1 or SLC10A2
   Evidence: PMID 15297262 Closed in the default model.

8. MAR01863
   glycocholate [extracellular] + 2 Na+ [extracellular] → glycocholate [cytosol] + 2 Na+ [cytosol]
   Genes: SLC10A1 or SLC10A2
   Evidence: PMID 11076396, 11819755, 17404808, 6384004 Closed in the default model.

9. MAR01876
   glycocholate [extracellular] + GSH [cytosol] + HCO3- [cytosol] → glycocholate [cytosol] + GSH [extracellular] + HCO3- [extracellular]
   Genes: SLC7A9 or SLCO1A2 or SLCO1B3
   Evidence: PMID 11076394, 11076396, 14579113 Closed in the default model.

10. MAR01886
   chenodiol [extracellular] + glutathionyl-leukotriene C4 [cytosol] + HCO3- [cytosol] ⇌ chenodiol [cytosol] + glutathionyl-leukotriene C4 [extracellular] + HCO3- [extracellular]
   Genes: SLC7A9 or SLCO1A2 or SLCO1B3
   Evidence: PMID 11076394, 11076396, 14579113

11. MAR01853
   ATP [cytosol] + chenodiol [cytosol] + H2O [cytosol] → ADP [cytosol] + chenodiol [extracellular] + H+ [cytosol] + Pi [cytosol]
   Genes: ABCC2 or ABCC1
   Evidence: PMID 14716480, 15209530, 15297262 Closed in the default model.

12. MAR01864
   chenodiol [extracellular] + 2 Na+ [extracellular] → chenodiol [cytosol] + 2 Na+ [cytosol]
   Genes: SLC10A1 or SLC10A2
   Evidence: PMID 11076396, 11819755, 17404808, 6384004 Closed in the default model.

13. MAR01887
   chenodiol [extracellular] + HCO3- [cytosol] + S-glutathionyl-2-4-dinitrobenzene [cytosol] → chenodiol [cytosol] + HCO3- [extracellular] + S-glutathionyl-2-4-dinitrobenzene [extracellular]
   Genes: SLC7A9 or SLCO1A2 or SLCO1B3
   Evidence: PMID 11076394, 11076396, 14579113 Closed in the default model.

14. MAR01888
   chenodiol [extracellular] + HCO3- [cytosol] + S-glutathionyl-ethacrynic acid [cytosol] → chenodiol [cytosol] + HCO3- [extracellular] + S-glutathionyl-ethacrynic acid [extracellular]
   Genes: SLC7A9 or SLCO1A2 or SLCO1B3
   Evidence: PMID 11076394, 11076396, 14579113 Closed in the default model.

15. MAR01883
   glutathionyl-leukotriene C4 [cytosol] + glycocholate [extracellular] + HCO3- [cytosol] → glutathionyl-leukotriene C4 [extracellular] + glycocholate [cytosol] + HCO3- [extracellular]
   Genes: SLC7A9 or SLCO1A2 or SLCO1B3
   Evidence: PMID 11076394, 11076396, 14579113 Closed in the default model.

16. MAR01884
   glycocholate [extracellular] + HCO3- [cytosol] + S-glutathionyl-2-4-dinitrobenzene [cytosol] → glycocholate [cytosol] + HCO3- [extracellular] + S-glutathionyl-2-4-dinitrobenzene [extracellular]
   Genes: SLC7A9 or SLCO1A2 or SLCO1B3
   Evidence: PMID 11076394, 11076396, 14579113 Closed in the default model.

17. MAR01880
   cholate [extracellular] + glutathionyl-leukotriene C4 [cytosol] + HCO3- [cytosol] → cholate [cytosol] + glutathionyl-leukotriene C4 [extracellular] + HCO3- [extracellular]
   Genes: SLC7A9 or SLCO1A2 or SLCO1B3
   Evidence: PMID 11076394, 11076396, 14579113 Closed in the default model.

18. MAR01882
   cholate [extracellular] + HCO3- [cytosol] + S-glutathionyl-ethacrynic acid [cytosol] → cholate [cytosol] + HCO3- [extracellular] + S-glutathionyl-ethacrynic acid [extracellular]
   Genes: SLC7A9 or SLCO1A2 or SLCO1B3
   Evidence: PMID 11076394, 11076396, 14579113 Closed in the default model.

19. MAR01896
   ATP [cytosol] + bilirubin-bisglucuronoside [cytosol] + H2O [cytosol] → ADP [cytosol] + bilirubin-bisglucuronoside [extracellular] + H+ [cytosol] + Pi [cytosol]
   Genes: ABCC2 or ABCC1 or ABCC3
   Evidence: PMID 16983557, 16847695 Closed in the default model.

20. MAR01865
   2 Na+ [extracellular] + taurocholate [extracellular] → 2 Na+ [cytosol] + taurocholate [cytosol]
   Genes: SLC10A1 or SLC10A2
   Evidence: PMID 11076396, 11819755, 17404808, 6384004 Closed in the default model.

21. MAR01870
   ATP [cytosol] + H2O [cytosol] + taurocholate [cytosol] → ADP [cytosol] + H+ [cytosol] + Pi [cytosol] + taurocholate [extracellular]
   Genes: ABCB11 or ABCC3 or ABCC4 or SLC51A or SLC51B or ABCC11
   Evidence: PMID 12663868, 17404808, 11076396 Closed in the default model.

22. MAR01877
   GSH [cytosol] + HCO3- [cytosol] + taurocholate [extracellular] → GSH [extracellular] + HCO3- [extracellular] + taurocholate [cytosol]
   Genes: SLC7A9 or SLCO1A2 or SLCO1B3
   Evidence: PMID 11076394, 11076396, 14579113 Closed in the default model.

23. MAR01889
   glutathionyl-leukotriene C4 [cytosol] + HCO3- [cytosol] + taurocholate [extracellular] → glutathionyl-leukotriene C4 [extracellular] + HCO3- [extracellular] + taurocholate [cytosol]
   Genes: SLC7A9 or SLCO1A2 or SLCO1B3
   Evidence: PMID 11076394, 11076396, 14579113 Closed in the default model.

24. MAR01890
   HCO3- [cytosol] + S-glutathionyl-2-4-dinitrobenzene [cytosol] + taurocholate [extracellular] → HCO3- [extracellular] + S-glutathionyl-2-4-dinitrobenzene [extracellular] + taurocholate [cytosol]
   Genes: SLC7A9 or SLCO1A2 or SLCO1B3
   Evidence: PMID 11076394, 11076396, 14579113 Closed in the default model.

25. MAR01891
   HCO3- [cytosol] + S-glutathionyl-ethacrynic acid [cytosol] + taurocholate [extracellular] → HCO3- [extracellular] + S-glutathionyl-ethacrynic acid [extracellular] + taurocholate [cytosol]
   Genes: SLC7A9 or SLCO1A2 or SLCO1B3
   Evidence: PMID 11076394, 11076396, 14579113 Closed in the default model.

26. MAR01866
   2 Na+ [extracellular] + taurochenodeoxycholate [extracellular] → 2 Na+ [cytosol] + taurochenodeoxycholate [cytosol]
   Genes: SLC10A1 or SLC10A2
   Evidence: PMID 11076396, 11819755, 17404808, 6384004 Closed in the default model.

27. MAR01872
   ATP [cytosol] + H2O [cytosol] + taurochenodeoxycholate [cytosol] → ADP [cytosol] + H+ [cytosol] + Pi [cytosol] + taurochenodeoxycholate [extracellular]
   Genes: ABCB11 or ABCC1 or ABCC3 or ABCC4 or SLC51A or SLC51B
   Evidence: PMID 12663868, 17404808, 11076396 Closed in the default model.

28. MAR01879
   GSH [cytosol] + HCO3- [cytosol] + taurochenodeoxycholate [extracellular] → GSH [extracellular] + HCO3- [extracellular] + taurochenodeoxycholate [cytosol]
   Genes: SLC7A9 or SLCO1A2 or SLCO1B3
   Evidence: PMID 11076394, 11076396, 14579113 Closed in the default model.

29. MAR01892
   glutathionyl-leukotriene C4 [cytosol] + HCO3- [cytosol] + taurochenodeoxycholate [extracellular] → glutathionyl-leukotriene C4 [extracellular] + HCO3- [extracellular] + taurochenodeoxycholate [cytosol]
   Genes: SLC7A9 or SLCO1A2 or SLCO1B3
   Evidence: PMID 11076394, 11076396, 14579113 Closed in the default model.

30. MAR01893
   HCO3- [cytosol] + S-glutathionyl-2-4-dinitrobenzene [cytosol] + taurochenodeoxycholate [extracellular] → HCO3- [extracellular] + S-glutathionyl-2-4-dinitrobenzene [extracellular] + taurochenodeoxycholate [cytosol]
   Genes: SLC7A9 or SLCO1A2 or SLCO1B3
   Evidence: PMID 11076394, 11076396, 14579113 Closed in the default model.

31. MAR01894
   HCO3- [cytosol] + S-glutathionyl-ethacrynic acid [cytosol] + taurochenodeoxycholate [extracellular] → HCO3- [extracellular] + S-glutathionyl-ethacrynic acid [extracellular] + taurochenodeoxycholate [cytosol]
   Genes: SLC7A9 or SLCO1A2 or SLCO1B3
   Evidence: PMID 11076394, 11076396, 14579113 Closed in the default model.

32. MAR01867
   glycochenodeoxycholate [extracellular] + 2 Na+ [extracellular] → glycochenodeoxycholate [cytosol] + 2 Na+ [cytosol]
   Genes: SLC10A1 or SLC10A2
   Evidence: PMID 11076396, 11819755, 17404808, 6384004 Closed in the default model.

33. MAR01874
   ATP [cytosol] + glycochenodeoxycholate [cytosol] + H2O [cytosol] → ADP [cytosol] + glycochenodeoxycholate [extracellular] + H+ [cytosol] + Pi [cytosol]
   Genes: ABCB11 or ABCC3 or ABCC4 or SLC51A or SLC51B
   Evidence: PMID 12663868, 17404808, 11076396 Closed in the default model.